927787.3 (emmamglass/ProbioticsAndWomensHealth): Lysine biosynthesis
Organism: Microbulbifer mangrovi
13 reactions and 24 genes.
The model file names no subsystems; reactions are grouped by the subsystem or pathway that their identifiers have in BiGG, VMH, KEGG or MetaCyc, so a group may be only a fragment of its pathway.
Identifiers like shum:STHU_30120 are KEGG genes, often of other species, which seem to stand in for this genome's matching genes.

1. N-Succinyl-LL-2,6-diaminoheptanedioate amidohydrolase, EC 3.5.1.18
   N-Succinyl-L-2,6-diaminopimelate + H2O ⇌ LL-2,6-Diaminopimelate + Succinate  (cytosol)
   Genes: shum:STHU_30120 or mhyd:GTQ55_11440 or aeh:Mlg_1868

2. DAPE, EC 5.1.1.7
   LL-2,6-Diaminopimelate ⇌ meso-2,6-Diaminopimelate  (cytosol)
   Genes: mhyd:GTQ55_16935

3. DAP-decarboxylase, EC 4.1.1.20
   meso-2,6-Diaminopimelate + H+ → CO2 + L-Lysine  (cytosol)
   Genes: pfn:HZ99_03530 or mhyd:GTQ55_16930

4. N6-(L-1,3-Dicarboxypropyl)-L-Lysine:Nad+ Oxidoreductase (L-Lysine-Forming), EC 1.5.1.7
   Saccharopine + H2O + NAD ⇌ NADH + 2-Oxoglutarate + L-Lysine + H+  (cytosol)
   Genes: mhyd:GTQ55_02115 or msm:MSMEG_4632

5. 2-Aminoadipic Aminotransferase, EC 2.6.1.39
   L-2-Aminoadipate + 2-Oxoglutarate ⇌ 2-Oxoadipate + L-Glutamate  (cytosol)
   Genes: sgb:WQO_12230 or ctm:Cabther_A1999 or sus:Acid_0291

6. N-Succinyl-L-2,6-Diaminoheptanedioate:2-Oxoglutarate Amino-Transferase, EC 2.6.1.17
   2-Oxoglutarate + N-Succinyl-L-2,6-diaminopimelate ⇌ L-Glutamate + N-Succinyl-L-2-amino-6-oxopimelate  (cytosol)
   Genes: mhyd:GTQ55_11420 or mhyd:GTQ55_12005

7. Succinyl-Coa:2,3,4,5-Tetrahydropyridine-2,6-Dicarboxylate N-Succinyltransferase, EC 2.3.1.117
   Succinyl-CoA + tetrahydrodipicolinate + H2O ⇌ N-Succinyl-L-2-amino-6-oxopimelate + CoA  (cytosol)
   Genes: slau:SLA_1436 or mhyd:GTQ55_11435

8. Udp-N-Acetylmuramoyl-L-Alanyl-D-Glutamate:(L)-Meso-2,6-Diaminoheptanedioate Gamma-Ligase (Adp-Forming), EC 6.3.2.13
   ATP + meso-2,6-Diaminopimelate + UDP-N-acetylmuramoyl-L-alanyl-D-glutamate → UDP-N-acetylmuramoyl-L-alanyl-D-gamma-glutamyl-meso-2-6-diaminopimelate + ADP + Phosphate + H+  (cytosol)
   Genes: mhyd:GTQ55_13125

9. UDP-N-acetylmuramoyl-L-alanyl-D-glutamyl-meso-2,6-diaminopimeloyl-D-alanyl-D-alanine synthetase, EC 6.3.2.10, 6.3.2.15
   Ala-Ala + UDP-N-acetylmuramoyl-L-alanyl-D-gamma-glutamyl-meso-2-6-diaminopimelate + ATP ⇌ ADP + Phosphate + H+ + UDP-N-acetylmuramoyl-L-alanyl-D-glutamyl-6-carboxy-L-lysyl-D-alanyl- D-alanine  (cytosol)
   Genes: mhyd:GTQ55_13120 or hmo:HM1_1592 or pmob:HG718_03220 or halk:CUU95_12670 or net:Neut_0908

10. Acetyl-CoA:L-2,3,4,5-tetrahydrodipicolinate N2-acetyltransferase, EC 2.3.1.89
   H2O + Acetyl-CoA + tetrahydrodipicolinate ⇌ L-2-Acetamido-6-oxopimelate + CoA  (cytosol)
   Genes: fsy:FsymDg_1057

11. LysW:L-2-aminoadipate ligase (ADP-forming), EC 6.3.2.-, 6.3.2.43
   C-terminal L-glutamo group(2-) + ATP + L-2-Aminoadipate ⇌ C-terminal-L-glutamyl-gamma-L-alpha-aminoadipate(3-) + ADP + Phosphate + H+  (cytosol)
   Genes: sol:Ssol_1137

12. (S)-2,3,4,5-tetrahydropyridine-2,6-dicarboxylate:NAD(P)+ oxidoreductase, EC 1.3.1.26
   NAD + tetrahydrodipicolinate ⇌ Dihydrodipicolinate + NADH + H+  (cytosol)
   Genes: mhyd:GTQ55_14535

13. (S)-2,3,4,5-tetrahydropyridine-2,6-dicarboxylate:NAD(P)+ oxidoreductase, EC 1.3.1.26
   NADP + tetrahydrodipicolinate ⇌ NADPH + H+ + Dihydrodipicolinate  (cytosol)
   Genes: mhyd:GTQ55_14535